One subsystem of C_comes_ATCC27758 (cumbof/muODE), a genome-scale metabolic model of an organism or community that the file does not name: 17 reactions and 7 genes.

- H2O + ATP → H+ + ADP + Phosphate in the cytosol. ATP phosphohydrolase (protein-secreting) (EC 7.1.2.2), encoded by NZ_DS499516_1_73 or NZ_DS499543_1_44 or NZ_DS499538_1_25.
- ATP + 2'-Deoxy-5-hydroxymethylcytidine-5'-diphosphate ⇌ ADP + 2'-Deoxy-5-hydroxymethylcytidine-5'-triphosphate in the cytosol. ATP:2'-deoxy-5-hydroxymethylcytidine-5'-diphosphate phosphotransferase (EC 2.7.4.6), encoded by NZ_DS499533_1_25.
- ATP + UDP ⇌ ADP + UTP in the cytosol. ATP:UDP phosphotransferase (EC 2.7.4.6), encoded by NZ_DS499533_1_25.
- ATP + GDP ⇌ ADP + GTP in the cytosol. ATP:GDP phosphotransferase (EC 2.7.4.6), encoded by NZ_DS499533_1_25.
- ATP + NDP ⇌ ADP + NTP in the cytosol. ATP:nucleoside-diphosphate phosphotransferase (EC 2.7.4.6), encoded by NZ_DS499533_1_25.
- ATP + CDP ⇌ ADP + CTP in the cytosol. ATP:CDP phosphotransferase (EC 2.7.4.6), encoded by NZ_DS499533_1_25.
- ATP + IDP ⇌ ADP + ITP in the cytosol. ATP:IDP phosphotransferase (EC 2.7.4.6), encoded by NZ_DS499533_1_25.
- ATP + dADP ⇌ ADP + dATP in the cytosol. ATP:dADP phosphotransferase (EC 2.7.4.6), encoded by NZ_DS499533_1_25.
- H+ + ATP + dGMP ⇌ ADP + dGDP in the cytosol. ATP:(d)GMP phosphotransferase (EC 2.7.4.8), encoded by NZ_DS499547_1_89.
- ATP + dGDP ⇌ ADP + dGTP in the cytosol. ATP:dGDP phosphotransferase (EC 2.7.4.6), encoded by NZ_DS499533_1_25.
- ATP + dTDP ⇌ ADP + TTP in the cytosol. ATP:dTDP phosphotransferase (EC 2.7.4.6), encoded by NZ_DS499533_1_25.
- 5-10-Methylenetetrahydrofolate + dUMP → Dihydrofolate + dTMP in the cytosol. 5,10-Methylenetetrahydrofolate:dUMP C-methyltransferase (EC 2.1.1.45), encoded by NZ_DS499549_1_67.
- 5-10-Methylenetetrahydrofolate + dUMP + FMNH2 ⇌ H+ + Tetrahydrofolate + dTMP + FMN in the cytosol. TMDSf (EC 2.1.1.45), encoded by NZ_DS499549_1_67.
- ATP + dCDP ⇌ ADP + dCTP in the cytosol. ATP:dCDP phosphotransferase (EC 2.7.4.6), encoded by NZ_DS499533_1_25.
- ATP + dUDP ⇌ ADP + dUTP in the cytosol. ATP:dUDP phosphotransferase (EC 2.7.4.6), encoded by NZ_DS499533_1_25.
- ATP + dIDP ⇌ ADP + dITP in the cytosol. ATP:dIDP phosphotransferase (EC 2.7.4.6), encoded by NZ_DS499533_1_25.
- ATP + Deoxynucleoside phosphate ⇌ ADP + Deoxynucleoside diphosphate in the cytosol. ATP:deoxynucleoside-phosphate phosphotransferase (EC 2.7.4.25, 2.7.4.14, 2.7.4.13), encoded by NZ_DS499549_1_25.

Genes: NZ_DS499516_1_73, NZ_DS499543_1_44, NZ_DS499538_1_25, NZ_DS499533_1_25, NZ_DS499547_1_89, NZ_DS499549_1_67, NZ_DS499549_1_25

Subsystem: pyrimidine deoxyribonucleotides de novo biosynthesis I